MetaCyc:L-valine biosynthesis in Arabidopsis thaliana
Subsystem of Model Exported from COBRA Toolbox (emilpaulitz/PCM), a genome-scale metabolic model of Arabidopsis thaliana. It holds 5 reactions and 15 genes.

- alpha-Ketoglutarate, 2-Oxoglutarate + L-Valine <-> Glutamate + 3-Methyl-2-oxobutanoate in the chloroplast. L-Valine:2-oxoglutarate aminotransferase (EC 2.6.1.42), encoded by LOC110867982.
- (R)-2,3-dihydroxy-3-methylbutanoate <-> H2O, water + 3-Methyl-2-oxobutanoate in the chloroplast. (R)-2,3-Dihydroxy-3-methylbutanoate hydro-lyase (EC 4.2.1.9), encoded by LOC110908540 or LOC110927370 or lcl_NC_035434.2_prot_XP_022026740.1_3469 or lcl_NC_035446.2_prot_XP_022009184.1_1209.
- 2 Pyruvate + H+, proton -> CO2, carbon dioxide + 2-Acetolactate in the chloroplast. pyruvate:pyruvate acetaldehydetransferase (decarboxylating); (EC 2.2.1.6), encoded by LOC110879910 or LOC110879918 or LOC110911321 or lcl_NC_035438.2_prot_XP_021984147.1_3583.
- NADPH + H+, proton + 2-Acetolactate <-> NADP+ + (R)-2,3-dihydroxy-3-methylbutanoate in the chloroplast. 2,3-Dihydroxy-3-methylbutanoate:NADP+ oxidoreductase (isomerizing) (EC 1.1.1.86), encoded by LOC110864886 or LOC110918538 or LOC110926456 or lcl_NC_035438.2_prot_XP_021969731.1_918 or lcl_NC_035448.2_prot_XP_022018535.1_4315 or lcl_NC_035449.2_prot_XP_035842659.1_1138.
- NADP+ + (R)-2,3-dihydroxy-3-methylbutanoate <-> NADPH + H+, proton + 2-Acetolactate in the chloroplast. (R)-2,3-dihydroxy-3-methylbutanoate:NADP+ oxidoreductase (isomerizing) (EC 1.1.1.86), encoded by LOC110864886 or LOC110918538 or LOC110926456 or lcl_NC_035438.2_prot_XP_021969731.1_918 or lcl_NC_035448.2_prot_XP_022018535.1_4315 or lcl_NC_035449.2_prot_XP_035842659.1_1138.

Genes: LOC110879910, LOC110879918, LOC110911321, lcl_NC_035438.2_prot_XP_021984147.1_3583, LOC110867982, LOC110864886, LOC110918538, LOC110926456, lcl_NC_035438.2_prot_XP_021969731.1_918, lcl_NC_035448.2_prot_XP_022018535.1_4315, lcl_NC_035449.2_prot_XP_035842659.1_1138, LOC110908540, LOC110927370, lcl_NC_035434.2_prot_XP_022026740.1_3469, lcl_NC_035446.2_prot_XP_022009184.1_1209